AGORA2 Staphylococcus aureus M0212: Nucleotide interconversion
Organism: Staphylococcus aureus M0212
67 reactions and 30 genes.

- 2,3-cyclic UMP(1-) + Water → 3-UMP(2-) + proton in the cytosol. 2,3-Cyclic UMP 3-nucleotidohydrolase (EC 3.1.4.16), encoded by UGE_RS04490 or UGE_RS08965.
- 2,3-Cyclic CMP + Water → 3-cmp + proton in the cytosol. 2,3-Cyclic CMP 3-nucleotidohydrolase (EC 3.1.4.16), encoded by UGE_RS04490 or UGE_RS08965.
- 2,3-Cyclic AMP + Water → 3-AMP(2-) + proton in the cytosol. 2,3-Cyclic AMP 3-nucleotidohydrolase (EC 3.1.4.16), encoded by UGE_RS08965 or UGE_RS04490.
- 2,3-Cyclic GMP + Water → 3-GMP + proton in the cytosol. 2,3-Cyclic GMP 3-nucleotidohydrolase (EC 3.1.4.16), encoded by UGE_RS04490 or UGE_RS08965.
- AMP + ATP ⇌ 2 ADP in the cytosol. Adenylate Kinase (EC 2.7.4.3), encoded by 1158515.3.2171_17.peg.
- AMP + triphosphate(5-) ⇌ ADP + Diphosphate in the cytosol. adenylate kinase (Inorganic triphosphate) (EC 2.7.4.3), encoded by UGE_RS14980.
- AMP + GTP ⇌ ADP + GDP in the cytosol. Adentylate Kinase (GTP) (EC 2.7.4.10, 2.7.4.4), encoded by 1158515.3.2171_17.peg.
- ATP → 3,5-cyclic AMP(1-) + Diphosphate in the cytosol. Adenylate Cyclase (EC 4.6.1.1), encoded by UGE_RS08550 or UGE_RS08550.
- ADPribose + Water → AMP + 2 proton + alpha-D-Ribose 5-phosphate in the cytosol. ADPribose Diphosphatase (EC 3.6.1.13), encoded by UGE_RS11300.
- Water + adenosine 3,5-bismonophosphate(4-) → AMP + hydrogenphosphate in the cytosol. 3, 5-Bisphosphate Nucleotidase (EC 3.1.3.7, 3.1.3.97), no gene assigned.
- ATP + Cytidine → ADP + CMP + proton in the cytosol. ATPcytidine 5-Phosphotransferase (EC 2.7.1.213, 2.7.1.48), encoded by UGE_RS11850.
- Cytidine + GTP → CMP + GDP + proton in the cytosol. cytidine kinase (GTP) (EC 2.7.1.213, 2.7.1.48), encoded by UGE_RS11850.
- ATP + CMP ⇌ ADP + CDP in the cytosol. Cytidylate Kinase (CMP) (EC 2.7.4.14, 2.7.4.25), encoded by UGE_RS11195.
- AMP + CTP ⇌ ADP + CDP in the cytosol. adenylate kinase (CTP), encoded by 1158515.3.2171_17.peg.
- ATP + CDP ⇌ ADP + CTP in the cytosol. Nucleoside-Diphosphate Kinase (ATP:CDP) (EC 2.7.4.6), encoded by UGE_RS11155.
- CTP + Reduced thioredoxin → dCTP + Water + Oxidized thioredoxin in the cytosol. ribonucleoside-triphosphate reductase (CTP) (EC 1.17.4.2), encoded by UGE_RS16870.
- AMP + dCTP ⇌ ADP + dCDP in the cytosol. adenylate kinase (dCTP), encoded by 1158515.3.2171_17.peg.
- ATP + dCMP ⇌ ADP + dCDP in the cytosol. Cytidylate Kinase (dCMP) (EC 2.7.4.13, 2.7.4.14, 2.7.4.25), encoded by UGE_RS11195.
- ATP + dCDP ⇌ ADP + dCTP in the cytosol. Nucleoside-Diphosphate Kinase (ATP:dCDP) (EC 2.7.4.6), encoded by UGE_RS11155.
- CDP + Reduced thioredoxin → dCDP + Water + Oxidized thioredoxin in the cytosol. Ribonucleoside-Diphosphate Reductase (CDP) (EC 1.17.4.1), encoded by UGE_RS07320 and UGE_RS07325 and UGE_RS07315.
- ATP + Deoxyuridine → ADP + dUMP + proton in the cytosol. Deoxyuridine Kinase (ATP:Deoxyuridine) (EC 2.7.1.145, 2.7.1.21), encoded by UGE_RS14440.
- dUMP + 5,10-Methylenetetrahydrofolate → 7,8-Dihydrofolate + dTMP in the cytosol. Thymidylate Synthase (EC 2.1.1.45), encoded by 1158515.3.1385_20.peg.
- ATP + dTMP → ADP + dTDP in the cytosol. DTMP Kinase (EC 2.7.4.12, 2.7.4.13, 2.7.4.9), encoded by UGE_RS06010.
- AMP + dTTP ⇌ ADP + dTDP in the cytosol. adenylate kinase (dTTP), encoded by 1158515.3.2171_17.peg.
- ATP + dTDP ⇌ ADP + dTTP in the cytosol. Nucleoside-Diphosphate Kinase (ATP:dTDP) (EC 2.7.4.6), encoded by UGE_RS11155.
- Deoxyuridine + hydrogenphosphate ⇌ 2-Deoxy-D-ribose 1-phosphate + uracil in the cytosol. Deoxyuridine Phosphorylase (EC 2.4.2.1, 2.4.2.2, 2.4.2.3, 2.4.2.4), encoded by (UGE_RS14535 or UGE_RS04445) or UGE_RS14525.
- Water + Inosine → Hypoxanthine + D-ribose in the cytosol. Inosine hydrolase (EC 3.2.2.8), encoded by UGE_RS04970.
- ATP + GDP ⇌ ADP + GTP in the cytosol. Nucleoside-Diphosphate Kinase (ATP:GDP) (EC 2.7.4.6), encoded by UGE_RS11155.
- ATP + UDP ⇌ ADP + UTP in the cytosol. Nucleoside-Diphosphate Kinase (ATP:UDP) (EC 2.7.4.6), encoded by 1158515.3.1427_16.peg.
- ATP + Ammonium + UTP → ADP + CTP + 2 proton + hydrogenphosphate in the cytosol. CTP Synthase (NH3) (EC 6.3.4.2), encoded by UGE_RS14480.
- Cytidine + UTP → CMP + proton + UDP in the cytosol. UTPcytidine 5-phosphotransferase (EC 2.7.1.48), encoded by UGE_RS11850.
- Reduced thioredoxin + UTP → dUTP + Water + Oxidized thioredoxin in the cytosol. ribonucleoside-triphosphate reductase (UTP) (EC 1.17.4.2), encoded by UGE_RS16870.
- AMP + dUTP ⇌ ADP + dUDP in the cytosol. adenylate kinase (dUTP), encoded by 1158515.3.2171_17.peg.
- ATP + dUDP ⇌ ADP + dUTP in the cytosol. Nucleoside-Diphosphate Kinase (ATP:dUDP) (EC 2.7.4.6), encoded by UGE_RS11155.
- AMP + UTP ⇌ ADP + UDP in the cytosol. Uridine triphosphate:AMP phosphotransferase (EC 2.7.4.10), encoded by 1158515.3.2171_17.peg.
- AMP + Water → Adenosine + hydrogenphosphate in the cytosol. 5-Nucleotidase (AMP) (EC 3.1.3.5), encoded by UGE_RS17470.
- Adenosine + hydrogenphosphate ⇌ Adenine + alpha-D-Ribose 1-phosphate in the cytosol. Purine-Nucleoside Phosphorylase (Adenosine) (EC 2.4.2.1), encoded by UGE_RS14535 or UGE_RS04445.
- hydrogenphosphate + xanthosine ⇌ alpha-D-Ribose 1-phosphate + Xanthine in the cytosol. Purine-Nucleoside Phosphorylase (Xanthosine) (EC 2.4.2.-, 2.4.2.1), encoded by UGE_RS04445 or UGE_RS14535.
- ADP + Reduced thioredoxin → dADP + Water + Oxidized thioredoxin in the cytosol. Ribonucleoside-Diphosphate Reductase (ADP) (EC 1.17.4.1), encoded by UGE_RS07320 and UGE_RS07315 and UGE_RS07325.
- AMP + dATP ⇌ ADP + dADP in the cytosol. adenylate kinase (dATP), encoded by 1158515.3.2171_17.peg.
- dATP + GMP ⇌ dADP + GDP in the cytosol. guanylate kinase (GMPdATP) (EC 2.7.4.8), encoded by UGE_RS09880.
- ATP + dADP ⇌ ADP + dATP in the cytosol. Nucleoside-Diphosphate Kinase (ATP:dADP) (EC 2.7.4.6), encoded by UGE_RS11155.
- ATP + dAMP(2-) ⇌ ADP + dADP in the cytosol. ATP:AMP Phosphotransferase Ec:2.7.4.11, encoded by UGE_RS14980.
- GDP + Reduced thioredoxin → dGDP + Water + Oxidized thioredoxin in the cytosol. Ribonucleoside-Diphosphate Reductase (GDP) (EC 1.17.4.1), encoded by UGE_RS07315 and UGE_RS07325 and UGE_RS07320.
- AMP + dGTP ⇌ ADP + dGDP in the cytosol. adenylate kinase (dGTP), encoded by 1158515.3.2171_17.peg.
- ATP + dGMP ⇌ ADP + dGDP in the cytosol. Deoxyguanylate Kinase (dGMP:ATP) (EC 2.7.4.12, 2.7.4.13, 2.7.4.8), encoded by UGE_RS09880.
- ATP + dGDP ⇌ ADP + dGTP in the cytosol. Nucleoside-Diphosphate Kinase (ATP:dGDP) (EC 2.7.4.6), encoded by UGE_RS11155.
- Reduced thioredoxin + UDP → dUDP + Water + Oxidized thioredoxin in the cytosol. Ribonucleoside-Diphosphate Reductase (UDP) (EC 1.17.4.1), encoded by UGE_RS07320 and UGE_RS07315 and UGE_RS07325.
- ATP + Reduced thioredoxin → dATP + Water + Oxidized thioredoxin in the cytosol. ribonucleoside-triphosphate reductase (ATP) (EC 1.17.4.2), encoded by UGE_RS16870.
- GTP + Reduced thioredoxin → dGTP + Water + Oxidized thioredoxin in the cytosol. ribonucleoside-triphosphate reductase (GTP) (EC 1.17.4.2), encoded by UGE_RS16870.
- ATP + Thymidine → ADP + dTMP + proton in the cytosol. Thymidine Kinase (ATP:Thymidine) (EC 2.7.1.145, 2.7.1.21), encoded by UGE_RS14440.
- ATP + UMP → ADP + UDP in the cytosol. uridylate kinase (UMP) (EC 2.7.4.22), no gene assigned.
- L-aspartate + GTP + IMP → N6-(1,2-Dicarboxyethyl)-AMP + GDP + 2 proton + hydrogenphosphate in the cytosol. Adenylosuccinate Synthase (EC 6.3.4.4), encoded by 1158515.3.2672.peg.
- Cytidine + ITP(3-) → CMP + proton + IDP(3-) in the cytosol. ITPcytidine 5-phosphotransferase (EC 2.7.4.14), encoded by UGE_RS11195.
- ATP + IDP(3-) ⇌ ADP + ITP(3-) in the cytosol. Nucleoside-Diphosphate Kinase (ATP:IDP) (EC 2.7.4.6), encoded by UGE_RS11155.
- ATP + 2-deoxyadenosine → ADP + dAMP(2-) + proton in the cytosol. Deoxyadenosine Kinase (EC 2.7.1.145, 2.7.1.74, 2.7.1.76), encoded by (UGE_RS06460 or UGE_RS06465) and (UGE_RS06460 or UGE_RS06465).
- dAMP(2-) + Water → 2-deoxyadenosine + hydrogenphosphate in the cytosol. 5-Nucleotidase (dAMP) (EC 3.1.3.5, 3.1.3.89), encoded by UGE_RS17470.
- ATP + GMP ⇌ ADP + GDP in the cytosol. Guanylate Kinase (GMP:ATP) (EC 2.7.4.8), encoded by UGE_RS09880.
- GMP + 2 proton + Nicotinamide adenine dinucleotide phosphate - reduced → IMP + Nicotinamide adenine dinucleotide phosphate + Ammonium in the cytosol. GMP Reductase (EC 1.7.1.7), encoded by 1158515.3.1297.peg.
- Water + IMP + Nicotinamide adenine dinucleotide → proton + Nicotinamide adenine dinucleotide - reduced + Xanthosine 5-phosphate in the cytosol. IMP Dehydrogenase (EC 1.1.1.205), encoded by 1158515.3.336_21.peg.
- ATP + L-glutamine + Water + Xanthosine 5-phosphate → AMP + L-glutamate + GMP + 2 proton + Diphosphate in the cytosol. GMP Synthase (EC 6.3.5.2), encoded by 1158515.3.335_17.peg.
- GMP + Water → Guanosine + hydrogenphosphate in the cytosol. 5-Nucleotidase (GMP) (EC 3.1.3.5), encoded by UGE_RS17470.
- Guanosine + Water → Guanine + D-ribose in the cytosol. Guanosine ribohydrolase (EC 3.2.2.1), encoded by UGE_RS04970.
- Water + Xanthosine 5-phosphate → hydrogenphosphate + xanthosine in the cytosol. 5-Nucleotidase (XMP) (EC 3.1.3.5), encoded by UGE_RS17470.
- Water + xanthosine → D-ribose + Xanthine in the cytosol. Xanthosine hydrolase (EC 3.2.2.8), encoded by UGE_RS04970.
- dGMP + Water → Deoxyguanosine + hydrogenphosphate in the cytosol. 5-Nucleotidase (dGMP) (EC 3.1.3.5, 3.1.3.89), encoded by UGE_RS17470.
- ATP + Deoxyguanosine → ADP + dGMP + proton in the cytosol. ATP:Deoxyguanosine 5-Phosphotransferase (EC 2.7.1.113), encoded by (UGE_RS06460 or UGE_RS06465) and (UGE_RS06460 or UGE_RS06465).